One subsystem of bsubtilis (hollowjellyfish0405/GEM-Analysis-gapseq-AlphaGEM-Zebrafish), a genome-scale metabolic model of an organism or community that the file does not name: 4 reactions and 14 genes.

1. (S)-malate:NAD+ oxidoreductase (decarboxylating), EC 1.1.1.38
   NAD + L-Malate -> CO2 + Pyruvate + NADH  (cytosol)
   Genes: sp_O34389_O34389 or sp_P45868_P45868

2. oxaloacetate carboxy-lyase (pyruvate-forming), EC 1.1.1.40
   H+ + Oxaloacetate -> CO2 + Pyruvate  (cytosol)
   Genes: sp_Q9KWU4_Q9KWU4 or sp_O34389_O34389 or sp_O34962_O34962 or sp_P45868_P45868 or sp_P54572_P54572

3. Acetaldehyde:NADP+ oxidoreductase, EC 1.2.1.5
   H2O + NADP + Acetaldehyde -> 2 H+ + NADPH + Acetate  (cytosol)
   Genes: sp_O06478_O06478 or sp_O34660_O34660 or sp_P42236_P42236 or sp_P42412_P42412 or sp_P71016_P71016 or sp_P94358_P94358 or sp_P94391_P94391 or sp_P94428_P94428

4. 6-Oxohexanoate:NADP oxidoreductase, EC 1.2.1.63
   H2O + NADP + 6-Oxohexanoate <-> 2 H+ + NADPH + Adipate  (cytosol)
   Genes: sp_O06478_O06478 or sp_O34660_O34660 or sp_P39634_P39634 or sp_P42236_P42236 or sp_P42412_P42412 or sp_P71016_P71016 or sp_P94358_P94358 or sp_P94391_P94391 or sp_P94428_P94428

Subsystem: L-carnitine degradation III